Organism: Homo sapiens
Category: Metabolic

Steps:
1. NADH + Dihydroxyacetone phosphate + Hydrogen Ion => NAD + Glycerol 3-phosphate; catalysed by Glycerol-3-phosphate dehydrogenase [NAD(+)], cytoplasmic (GPD1)
2. Nonadecanoyl-CoA + Glycerol 3-phosphate => Coenzyme A + LPA(19:0/0:0); catalysed by Glycerol-3-phosphate acyltransferase 1, mitochondrial (GPAM)
3. Anteisoheneicosanoyl-CoA + LPA(19:0/0:0) => Coenzyme A + PA(19:0/a-21:0); catalysed by 1-acyl-sn-glycerol-3-phosphate acyltransferase alpha (AGPAT1)
4. Water + PA(19:0/a-21:0) => DG(19:0/a-21:0/0:0) + Phosphate; catalysed by Phosphatidate phosphatase LPIN1 (LPIN1)
5. DG(19:0/a-21:0/0:0) + Tetradecanoyl-CoA => Coenzyme A + TG(19:0/a-21:0/14:0); catalysed by Diacylglycerol O-acyltransferase 1 (DGAT1)

Linked pathways:
Glycolysis via Dihydroxyacetone phosphate

Proteins:
Glycerol-3-phosphate acyltransferase 1, mitochondrial (GPAM, Q9HCL2); Glycerol-3-phosphate dehydrogenase [NAD(+)], cytoplasmic (GPD1, P21695); 1-acyl-sn-glycerol-3-phosphate acyltransferase alpha (AGPAT1, Q99943); Diacylglycerol O-acyltransferase 1 (DGAT1, O75907); Phosphatidate phosphatase LPIN1 (LPIN1, Q14693)

Metabolites:
Anteisoheneicosanoyl-CoA; Coenzyme A; DG(19:0/a-21:0/0:0); Dihydroxyacetone phosphate; Glycerol 3-phosphate; Hydrogen Ion; LPA(19:0/0:0); NAD; NADH; Nonadecanoyl-CoA; PA(19:0/a-21:0); Phosphate; TG(19:0/a-21:0/14:0); Tetradecanoyl-CoA; Water

Description:
A triglyceride (TG, triacylglycerol, TAG, or triacylglyceride) is an ester derived from glycerol and three fatty acids. Triglycerides are the main constituents of body fat in humans and other animals, as well as vegetable fat. They are also present in the blood to enable the bidirectional transference of adipose fat and blood glucose from the liver, and are a major component of human skin oils. (Wikipedia) De novo biosynthesis of triglycerides is also known as the phosphatidic acid pathway, and it is mainly associated with the liver and adipose tissue. All membrane-localized enzymes are coloured dark green in the image. First, dihydroxyacetone phosphate (or glycerone phosphate) from glycolysis is used by the cytosolic enzyme glycerol-3-phosphate dehydrogenase [NAD(+)] to synthesize sn-glycerol 3-phosphate. Second, the mitochondrial outer membrane enzyme glycerol-3-phosphate acyltransferase esterifies an acyl-group to the sn-1 position of sn-glycerol 3-phosphate to form 1-acyl-sn-glycerol 3-phosphate (lysophosphatidic acid or LPA). The next three steps are localized to the endoplasmic reticulum membrane. The enzyme 1-acyl-sn-glycerol-3-phosphate acyltransferase converts LPA into phosphatidic acid (1,2-diacyl-sn-glycerol 3-phosphate) by esterifying an acyl-group to the sn-2 position of the glycerol backbone. Next, magnesium-dependent phosphatidate phosphatase catalyzes the conversion of phosphatidic acid into diacylglycerol. Last, the enzyme diacylglycerol O-acyltransferase synthesizes triacylglycerol from diacylglycerol and a fatty acyl-CoA.

References:
PMID 18238778, PMID 21873652, PMID 16214399, PMID 8944226, PMID 24549054, PMID 7772607, PMID 14702039, PMID 17974005

Pathway: De Novo Triacylglycerol Biosynthesis TG(19:0/a-21:0/14:0) (SMP0033450, PW034352)